Valine, leucine, and isoleucine metabolism in Bifidobacterium bifidum NCIMB 41171
Subsystem of Bifidobacterium bifidum NCIMB 41171 (cgj-tang/MAMBO_MCMC_run), a genome-scale metabolic model of Bifidobacterium bifidum NCIMB 41171. It holds 19 reactions and 15 genes.
The model file names no subsystems; reactions are grouped by the subsystem or pathway that their identifiers have in BiGG, VMH, KEGG or MetaCyc, so a group may be only a fragment of its pathway.

reaction | equation | compartment | EC | gene rule | PMID
dihydroxy-acid dehydratase (2,3-dihydroxy-3-methylbutanoate) | (R)-2,3-Dihydroxy-3-methylbutanoate → 3-methyl-2-oxobutanoate + Water | cytosol | 4.2.1.9 | 398513.5.peg.48 | -
3-methyl-2-oxobutanoate synthase | 3-Carboxy-3-hydroxy-4-methylpentanoate + Coenzyme A + proton ⇌ 3-methyl-2-oxobutanoate + Acetyl-CoA + Water | cytosol | 2.3.3.13, 4.1.3.12 | 398513.5.peg.1333 | -
valine transaminase | 2-Oxoglutarate + L-valine ⇌ 3-methyl-2-oxobutanoate + L-glutamate(1-) | cytosol | 2.6.1.42 | 398513.5.peg.275 | -
isoleucine transaminase | 2-Oxoglutarate + L-isoleucine ⇌ 3-methyl-2-oxopentanoate + L-glutamate(1-) | cytosol | 2.6.1.42 | 398513.5.peg.275 | -
leucine transaminase | 2-Oxoglutarate + L-leucine ⇌ 4-methyl-2-oxopentanoate + L-glutamate(1-) | cytosol | 2.6.1.6 | 398513.5.peg.275 | -
3-isopropylmalate dehydrogenase (EC 1.1.1.85) | 3-Carboxy-2-hydroxy-4-methylpentanoate + Nicotinamide adenine dinucleotide ⇌ 3-Carboxy-4-methyl-2-oxopentanoate + proton + Nicotinamide adenine dinucleotide - reduced | cytosol | 1.1.1.85 | 398513.5.peg.1058 | -
2-Oxo-4-methyl-3-carboxypentanoate decarboxylation | 3-Carboxy-4-methyl-2-oxopentanoate + proton → 4-methyl-2-oxopentanoate + carbon dioxide | cytosol | 1.1.1.85 | - | -
3-isopropylmalate dehydratase | 3-Carboxy-2-hydroxy-4-methylpentanoate ⇌ 2-Isopropylmaleate + Water | cytosol | 4.2.1.33 | 398513.5.peg.880 and 398513.5.peg.881 | -
2-isopropylmalate hydratase | 2-Isopropylmaleate + Water ⇌ 3-Carboxy-3-hydroxy-4-methylpentanoate | cytosol | 4.2.1.33 | 0000000.0.peg.880 and 0000000.0.peg.881 | -
ketol-acid reductoisomerase (2,3-dihydroxy-3-methylbutanoate) | (R)-2,3-Dihydroxy-3-methylbutanoate + Nicotinamide adenine dinucleotide phosphate ⇌ (S)-2-Acetolactate + proton + Nicotinamide adenine dinucleotide phosphate - reduced | cytosol | 1.1.1.86 | 398513.5.peg.830 or 398513.5.peg.832 | -
(S)-2-Acetolactate isomerase | (S)-2-Acetolactate ⇌ 2-Oxo-3-hydroxyisovalerate | cytosol | 5.4.99.3, 1.1.1.86 | 0000000.0.peg.830 and 0000000.0.peg.832 | -
ketol-acid reductoisomerase (2,3-dihydroxy-3-methylbutanoate) | (R)-2,3-Dihydroxy-3-methylbutanoate + Nicotinamide adenine dinucleotide phosphate ⇌ 2-Oxo-3-hydroxyisovalerate + proton + Nicotinamide adenine dinucleotide phosphate - reduced | cytosol | 1.1.1.86 | 398513.5.peg.830 or 398513.5.peg.832 | -
L-threonine deaminase | L-threonine → 2-Oxobutanoate + Ammonium | cytosol | 4.3.1.19 | 398513.5.peg.1715 | -
(S)-2-Aceto-2-hydroxybutanoate pyruvate-lyase (carboxylating) | 2-Oxobutanoate + Hydroxy ethyl Thiamin diphosphate ⇌ (S)-2-Aceto-2-hydroxybutanoate + Thiamine diphosphate | cytosol | 2.2.1.6 | 398513.5.peg.1008 and 398513.5.peg.1009 | -
(S)-2-Aceto-2-hydroxybutanoate isomerase | (S)-2-Aceto-2-hydroxybutanoate ⇌ (R)-3-Hydroxy-3-methyl-2-oxopentanoate | cytosol | 1.1.1.86, 5.4.99.3 | 0000000.0.peg.830 and 0000000.0.peg.832 | -
(R)-2,3-Dihydroxy-3-methylpentanoate:NADP+ oxidoreductase | (R)-2,3-Dihydroxy-3-methylpentanoate + Nicotinamide adenine dinucleotide phosphate ⇌ (R)-3-Hydroxy-3-methyl-2-oxopentanoate + proton + Nicotinamide adenine dinucleotide phosphate - reduced | cytosol | 1.1.1.86 | 0000000.0.peg.830 and 0000000.0.peg.832 | -
ketol-acid reductoisomerase (2-Acetolactate) | (S)-2-Aceto-2-hydroxybutanoate + proton + Nicotinamide adenine dinucleotide phosphate - reduced ⇌ (R)-2,3-Dihydroxy-3-methylpentanoate + Nicotinamide adenine dinucleotide phosphate | cytosol | 1.1.1.86 | 398513.5.peg.830 or 398513.5.peg.832 | -
Dihydroxy-acid dehydratase (2,3-dihydroxy-3-methylpentanoate) | (R)-2,3-Dihydroxy-3-methylpentanoate → 3-methyl-2-oxopentanoate + Water | cytosol | 4.2.1.9 | 398513.5.peg.48 | -
Lipoamide synthase | S-Acetyldihydrolipoamide + Thiamine diphosphate → Hydroxy ethyl Thiamin diphosphate + lipoamide | cytosol | 1.2.4.1 | - | -